One subsystem of EMBL GEMs Hoeflea olei JC234, a genome-scale metabolic model of Hoeflea olei JC234: 125 reactions and 96 genes.
The model file names no subsystems; reactions are grouped by the subsystem or pathway that their identifiers have in BiGG, VMH, KEGG or MetaCyc, so a group may be only a fragment of its pathway.

1. 4-aminobenzoate synthase, EC 4.1.3.38
   4-amino-4-deoxychorismate -> 4-Aminobenzoate + H+ + Pyruvate  (cytosol)
   Genes: WP_066184023.1

2. Dihydropteroate synthase, EC 2.5.1.15
   4-Aminobenzoate + 6-hydroxymethyl-dihydropterin pyrophosphate -> Dihydropteroate + Diphosphate  (cytosol)
   Genes: WP_066178518.1

3. Dihydrofolate synthase, EC 6.3.2.17
   ATP + Dihydropteroate + L-Glutamate -> ADP + 7,8-Dihydrofolate + H+ + Phosphate  (cytosol)
   Genes: WP_066178518.1 or WP_066183608.1

4. Dihydrofolate reductase, EC 1.5.1.3
   7,8-Dihydrofolate + H+ + NADPH <-> NADP+ + 5,6,7,8-Tetrahydrofolate  (cytosol)
   Genes: WP_066183672.1

5. L-aspartate oxidase
   L-Aspartate + Ubiquinone-8 -> H+ + Iminoaspartate + Ubiquinol-8  (cytosol)
   Genes: WP_066177880.1

6. Quinolinate synthase, EC 2.5.1.72
   Dihydroxyacetone phosphate + Iminoaspartate -> 2 H2O + Phosphate + Quinolinate  (cytosol)
   Genes: WP_066177878.1

7. Nicotinate-nucleotide diphosphorylase (carboxylating), EC 2.4.2.19
   2 H+ + 5-Phospho-alpha-D-ribose 1-diphosphate + Quinolinate -> CO2 + Nicotinate D-ribonucleotide + Diphosphate  (cytosol)
   Genes: WP_066177882.1

8. L-aspartate oxidase
   L-Aspartate + Menaquinone 8 -> H+ + Iminoaspartate + Menaquinol 8  (cytosol)
   Genes: WP_066177880.1

9. L-aspartate oxidase, EC 1.5.99
   L-Aspartate + Fumarate -> H+ + Iminoaspartate + Succinate  (cytosol)
   Genes: WP_066177880.1

10. L-aspartate oxidase, EC 1.4.3.16
   L-Aspartate + O2 -> H+ + Hydrogen peroxide + Iminoaspartate  (cytosol)
   Genes: WP_066177880.1

11. Biotin synthase (ala-L producing)
   L-Cysteine + Dethiobiotin -> L-Alanine + Biotin + 2 H+  (cytosol)
   Genes: WP_066174489.1

12. Alanine transaminase
   L-Alanine + Pyridoxal 5'-phosphate -> Pyridoxamine 5'-phosphate + Pyruvate  (cytosol)
   Genes: WP_066176111.1 or WP_066181623.1 or (WP_066176111.1 and WP_066181623.1)

13. Hypothetical enyme, EC 3.1.3.74
   H2O + Pyridoxamine 5'-phosphate -> Phosphate + Pyridoxamine  (cytosol)

14. Pyridoxamine kinase, EC 2.7.1.35
   ATP + Pyridoxamine -> ADP + H+ + Pyridoxamine 5'-phosphate  (cytosol)
   Genes: WP_066174501.1

15. Pyridoxamine 5'-phosphate oxidase, EC 1.4.3.5
   H2O + O2 + Pyridoxamine 5'-phosphate -> Hydrogen peroxide + Ammonium + Pyridoxal 5'-phosphate  (cytosol)
   Genes: WP_066184549.1

16. D-alanine transaminase
   D-Alanine + Pyridoxal 5'-phosphate -> Pyridoxamine 5'-phosphate + Pyruvate  (cytosol)
   Genes: WP_066176111.1 or WP_066181623.1 or (WP_066176111.1 and WP_066181623.1)

17. Pyridoxal 5-phosphate phosphatase, EC 3.1.3.74
   H2O + Pyridoxal 5'-phosphate -> Phosphate + Pyridoxal  (cytosol)
   Genes: WP_066178881.1

18. Pyridoxal kinase, EC 2.7.1.35
   ATP + Pyridoxal -> ADP + H+ + Pyridoxal 5'-phosphate  (cytosol)
   Genes: WP_066174501.1 or WP_066178881.1

19. Biotin synthase, EC 2.8.1.6
   Dethiobiotin + 2 Sulfur <-> Biotin + Hydrogen sulfide  (cytosol)

20. Biotin synthase, EC 2.8.1.6
   S-Adenosyl-L-methionine + Dethiobiotin + Sulfur -> Biotin + 5'-Deoxyadenosine + H+ + L-Methionine  (cytosol)
   Genes: WP_066174489.1

21. 5'-deoxyadenosine nuclosidase
   5'-Deoxyadenosine + H2O -> 5'-deoxyribose + Adenine  (cytosol)

22. Cyclic pyranopterin monophosphate synthase, EC 4.1.99.18
   GTP + H2O -> Cyclic pyranopterin monophosphate + Diphosphate  (cytosol)
   Genes: WP_066180995.1 and WP_066182440.1

23. Molybdopterin synthase
   Cyclic pyranopterin monophosphate + Cu2+ + 2 MoaD Protein with thiocarboxylate -> 5 H+ + 2 MoaD Protein with carboxylate + Molybdopterin  (cytosol)

24. Molybdopterin synthase sulfurylase
   ATP + H+ + MoaD Protein with carboxylate -> MoaD Protein with bound AMP + Diphosphate  (cytosol)

25. MoaD sulfuration (nadh, assumed)
   IscS with bound sulfur + MoaD Protein with bound AMP + NADH -> AMP + IscS sulfur acceptor protein + MoaD Protein with thiocarboxylate + NAD+  (cytosol)

26. ISC Cysteine desulfuration
   L-Cysteine + IscS sulfur acceptor protein -> L-Alanine + IscS with bound sulfur  (cytosol)
   Genes: WP_066175640.1

27. Molybdopterin adenylyltransferase, EC 2.7.7.75
   ATP + H+ + Molybdopterin -> Adenylated molybdopterin + Diphosphate  (cytosol)
   Genes: WP_066184649.1

28. Bis-molybdenum cofactor synthase
   Molybdenum cofactor + Adenylated molybdopterin -> AMP + Bis-molybdenum cofactor + Cu2+  (cytosol)
   Genes: WP_066180998.1

29. Bis-molybdopterin guanine dinucleotide synthase (single GDP)
   Bis-molybdenum cofactor + GTP + H+ -> Bis-molybdopterin mono-guanine dinucleotide + Diphosphate  (cytosol)
   Genes: WP_066178342.1

30. Bis-molybdopterin guanine dinucleotide synthase
   Bis-molybdopterin mono-guanine dinucleotide + GTP + H+ -> Bis-molybdopterin guanine dinucleotide + Diphosphate  (cytosol)
   Genes: WP_066178342.1

31. Molybdenum cofactor synthase
   2 H+ + Molybdate + Adenylated molybdopterin -> AMP + Cu2+ + H2O + Molybdenum cofactor  (cytosol)
   Genes: WP_066180998.1

32. 3,4-Dihydroxy-2-butanone-4-phosphate synthase, EC 4.1.99.12
   D-Ribulose 5-phosphate -> 3,4-dihydroxy-2-butanone 4-phosphate + Formate + H+  (cytosol)
   Genes: WP_066180238.1 or WP_066184529.1

33. Riboflavin synthase, EC 2.5.1.78
   4-(1-D-Ribitylamino)-5-aminouracil + 3,4-dihydroxy-2-butanone 4-phosphate -> 6,7-Dimethyl-8-(1-D-ribityl)lumazine + 2 H2O + Phosphate  (cytosol)
   Genes: WP_066181609.1

34. Riboflavin synthase, EC 2.5.1.9
   2 6,7-Dimethyl-8-(1-D-ribityl)lumazine -> 4-(1-D-Ribitylamino)-5-aminouracil + Riboflavin  (cytosol)
   Genes: WP_066181609.1

35. Riboflavin kinase, EC 2.7.1.26
   ATP + Riboflavin -> ADP + FMN + H+  (cytosol)
   Genes: WP_083219952.1

36. FMN adenylyltransferase, EC 2.7.7.2
   ATP + FMN + H+ -> FAD + Diphosphate  (cytosol)

37. FMN reductase, EC 1.5.1.42
   FMN + H+ + NADH -> Reduced FMN + NAD+  (cytosol)
   Genes: WP_066182358.1

38. 1,4-dihydroxy-2-napthoyl-CoA synthase
   H+ + O-Succinylbenzoyl-CoA -> 1,4-dihydroxy-2-napthoyl-CoA + H2O  (cytosol)

39. 1,4-dihydroxy-2-napthoyl-CoA thioesterase
   1,4-dihydroxy-2-napthoyl-CoA + H2O -> CoA + 1,4-Dihydroxy-2-naphthoate + H+  (cytosol)
   Genes: WP_066173744.1

40. 1,4-dihydroxy-2-naphthoate octaprenyltransferase, EC 2.5.1.74
   1,4-Dihydroxy-2-naphthoate + H+ + All-trans-Octaprenyl diphosphate -> 2-Demethylmenaquinol 8 + CO2 + Diphosphate  (cytosol)

41. S-adenosylmethione:2-demthylmenaquinole methyltransferase (menaquinone 8), EC 2.1.1.163
   2-Demethylmenaquinol 8 + S-Adenosyl-L-methionine -> S-Adenosyl-L-homocysteine + H+ + Menaquinol 8  (cytosol)
   Genes: WP_066176187.1 or WP_066178854.1

42. 1-Deoxy-D-xylulose kinase, EC 2.7.1
   ATP + 1-deoxy-D-xylulose -> ADP + 1-deoxy-D-xylulose 5-phosphate + H+  (cytosol)
   Genes: WP_066174164.1

43. 1-deoxy-D-xylulose reductoisomerase, EC 1.1.1.267
   1-deoxy-D-xylulose 5-phosphate + H+ + NADPH -> 2-C-methyl-D-erythritol 4-phosphate + NADP+  (cytosol)
   Genes: WP_066176962.1

44. 2-C-methyl-D-erythritol 4-phosphate cytidylyltransferase, EC 2.7.7.60
   2-C-methyl-D-erythritol 4-phosphate + CTP + H+ -> 4-(cytidine 5'-diphospho)-2-C-methyl-D-erythritol + Diphosphate  (cytosol)

45. 4-(cytidine 5'-diphospho)-2-C-methyl-D-erythritol kinase, EC 2.7.1.148
   4-(cytidine 5'-diphospho)-2-C-methyl-D-erythritol + ATP -> 2-phospho-4-(cytidine 5'-diphospho)-2-C-methyl-D-erythritol + ADP + H+  (cytosol)
   Genes: WP_066184452.1

46. 2-C-methyl-D-erythritol 2,4-cyclodiphosphate synthase, EC 4.6.1.12
   2-phospho-4-(cytidine 5'-diphospho)-2-C-methyl-D-erythritol -> 2-C-methyl-D-erythritol 2,4-cyclodiphosphate + CMP  (cytosol)
   Genes: WP_066177059.1

47. 2C-methyl-D-erythritol 2,4 cyclodiphosphate dehydratase
   2-C-methyl-D-erythritol 2,4-cyclodiphosphate + NADH -> 1-hydroxy-2-methyl-2-(E)-butenyl 4-diphosphate + H2O + NAD+  (cytosol)
   Genes: WP_066177354.1

48. 1-hydroxy-2-methyl-2-(E)-butenyl 4-diphosphate reductase (dmpp), EC 1.17.1.2
   H+ + 1-hydroxy-2-methyl-2-(E)-butenyl 4-diphosphate + NADH -> Dimethylallyl diphosphate + H2O + NAD+  (cytosol)
   Genes: WP_066183145.1 or WP_066184574.1

49. Dimethylallyltranstransferase, EC 2.5.1.1
   Dimethylallyl diphosphate + Isopentenyl diphosphate -> Geranyl diphosphate + Diphosphate  (cytosol)
   Genes: WP_066176489.1 or WP_066177362.1 or WP_066184460.1

50. Geranyltranstransferase, EC 2.5.1.10
   Geranyl diphosphate + Isopentenyl diphosphate -> Farnesyl diphosphate + Diphosphate  (cytosol)
   Genes: WP_066176496.1 or WP_066177362.1 or WP_066184460.1

51. Heme O synthase, EC 2.5.1.-
   Farnesyl diphosphate + H2O + Protoheme -> Heme O + Diphosphate  (cytosol)
   Genes: WP_066184562.1

52. Octaprenyl pyrophosphate synthase, EC 2.5.1.90
   Farnesyl diphosphate + 5 Isopentenyl diphosphate -> All-trans-Octaprenyl diphosphate + 5 Diphosphate  (cytosol)
   Genes: WP_066184460.1

53. Hydroxybenzoate octaprenyltransferase, EC 2.5.1.39
   4-Hydroxybenzoate + All-trans-Octaprenyl diphosphate -> 3-Octaprenyl-4-hydroxybenzoate + Diphosphate  (cytosol)
   Genes: WP_066184489.1

54. Octaprenyl-hydroxybenzoate decarboxylase, EC 4.1.1.98
   3-Octaprenyl-4-hydroxybenzoate + H+ -> 2-Octaprenylphenol + CO2  (cytosol)
   Genes: WP_066173608.1 or WP_066174746.1 or (WP_066173608.1 and WP_066174746.1)

55. 2-Octaprenylphenol hydroxylase
   2-Octaprenylphenol + 0.5 O2 -> 2-Octaprenyl-6-hydroxyphenol  (cytosol)
   Genes: WP_066178814.1

56. Undecaprenyl diphosphate synthase, EC 2.5.1, 2.5.1.31, 2.5.1.
   Farnesyl diphosphate + 8 Isopentenyl diphosphate -> 8 Diphosphate + Undecaprenyl diphosphate  (cytosol)
   Genes: WP_066181035.1

57. 1-hydroxy-2-methyl-2-(E)-butenyl 4-diphosphate reductase (ipdp), EC 1.17.1.2
   H+ + 1-hydroxy-2-methyl-2-(E)-butenyl 4-diphosphate + NADH -> H2O + Isopentenyl diphosphate + NAD+  (cytosol)
   Genes: WP_066183145.1 or WP_066184574.1

58. Pyridoxine 5'-phosphate synthase
   1-deoxy-D-xylulose 5-phosphate + NAD+ + O-Phospho-4-hydroxy-L-threonine -> CO2 + H+ + 2 H2O + NADH + Pyridoxine 5'-phosphate + Phosphate  (cytosol)

59. Pyridoxine 5'-phosphate oxidase, EC 1.4.3.5
   O2 + Pyridoxine 5'-phosphate -> Hydrogen peroxide + Pyridoxal 5'-phosphate  (cytosol)
   Genes: WP_066184549.1

60. Pyridoxine 5-phosphate phosphatase, EC 3.1.3.74
   H2O + Pyridoxine 5'-phosphate -> Phosphate + Pyridoxine  (cytosol)
   Genes: WP_066178881.1

61. Pyridoxine kinase, EC 2.7.1.35
   ATP + Pyridoxine -> ADP + H+ + Pyridoxine 5'-phosphate  (cytosol)
   Genes: WP_066174501.1

62. Erythrose 4-phosphate dehydrogenase, EC 1.2.1.72
   D-Erythrose 4-phosphate + H2O + NAD+ <-> 4-Phospho-D-erythronate + 2 H+ + NADH  (cytosol)
   Genes: WP_066173827.1

63. Erythronate 4-phosphate (4per) dehydrogenase, EC 1.1.1.290
   4-Phospho-D-erythronate + NAD+ <-> H+ + NADH + 2-Oxo-3-hydroxy-4-phosphobutanoate  (cytosol)
   Genes: WP_066176806.1

64. O-Phospho-4-hydroxy-L-threonine:2-oxoglutarate aminotransferase, EC 2.6.1.52
   L-Glutamate + 2-Oxo-3-hydroxy-4-phosphobutanoate <-> 2-Oxoglutarate + O-Phospho-4-hydroxy-L-threonine  (cytosol)

65. 4-Hydroxy-L-threonine synthase, EC 4.2.3.1
   H2O + O-Phospho-4-hydroxy-L-threonine -> 4-Hydroxy-L-threonine + Phosphate  (cytosol)
   Genes: WP_066184589.1

66. 4-Hydroxy-L-threonine kinase, EC 2.7.1
   4-Hydroxy-L-threonine + ATP -> ADP + H+ + O-Phospho-4-hydroxy-L-threonine  (cytosol)

67. GDP diphosphokinase, EC 2.7.6.5
   ATP + GDP -> AMP + H+ + Guanosine 3',5'-bis(diphosphate)  (cytosol)
   Genes: WP_066177858.1

68. Guanosine-3',5'-bis(diphosphate) 3'-diphosphatase, EC 3.1.7.2
   H2O + Guanosine 3',5'-bis(diphosphate) -> GDP + Diphosphate  (cytosol)

69. Gamma-glutamylcysteine synthetase, EC 6.3.2.2
   ATP + L-Cysteine + L-Glutamate -> ADP + Gamma-L-Glutamyl-L-cysteine + H+ + Phosphate  (cytosol)

70. Glutathione synthetase, EC 6.3.2.3
   ATP + Gamma-L-Glutamyl-L-cysteine + Glycine -> ADP + Reduced glutathione + H+ + Phosphate  (cytosol)
   Genes: WP_066178742.1

71. Formaldehyde glutathione ligase (spontaneous), EC 4.4.1.22
   Formaldehyde + Reduced glutathione <-> Hydroxymethylglutathione  (cytosol)
   Genes: none (spontaneous)

72. Formaldehyde dehydrogenase, EC 1.1.1, 1.1.1.284
   Hydroxymethylglutathione + NAD+ <-> S-Formylglutathione + H+ + NADH  (cytosol)
   Genes: WP_066181176.1

73. S-Formylglutathione hydralase, EC 3.1.2.12
   S-Formylglutathione + H2O -> Formate + Reduced glutathione + H+  (cytosol)
   Genes: WP_066181182.1

74. Glutathione oxidoreductase, EC 1.8.1.7
   Oxidized glutathione + H+ + NADPH <-> 2 Reduced glutathione + NADP+  (cytosol)
   Genes: WP_066178458.1

75. Glutathione hydralase (periplasmic), EC 3.4.19, 3.4.19.13
   Reduced glutathione + H2O -> Cys-Gly + L-Glutamate  (periplasm)
   Genes: WP_066176270.1 or WP_066180288.1

76. GTP cyclohydrolase I, EC 3.5.4.16
   GTP + H2O -> 2-Amino-4-hydroxy-6-(erythro-1,2,3-trihydroxypropyl)dihydropteridine triphosphate + Formate + H+  (cytosol)
   Genes: WP_066175285.1

77. Dihydroneopterin triphosphate pyrophosphatase, EC 3.6.1.67
   2-Amino-4-hydroxy-6-(erythro-1,2,3-trihydroxypropyl)dihydropteridine triphosphate + H2O -> Dihydroneopterin monophosphate + H+ + Diphosphate  (cytosol)
   Genes: WP_066175118.1 or WP_066176518.1 or WP_066176984.1 or WP_066177957.1

78. Dihydroneopterin monophosphate dephosphorylase, EC 3.6.1.-
   Dihydroneopterin monophosphate + H2O -> Dihydroneopterin + Phosphate  (cytosol)
   Genes: WP_066175118.1 or WP_066176518.1 or WP_066177957.1

79. Dihydroneopterin aldolase reversible, EC 4.1.2.25
   Dihydroneopterin <-> 6-hydroxymethyl dihydropterin + Glycolaldehyde  (cytosol)
   Genes: WP_066175082.1 or WP_066178520.1

80. 6-hydroxymethyl-dihydropterin pyrophosphokinase, EC 2.7.6.3
   6-hydroxymethyl dihydropterin + ATP -> 6-hydroxymethyl-dihydropterin pyrophosphate + AMP + H+  (cytosol)
   Genes: WP_066178523.1

81. GTP cyclohydrolase II (25drapp), EC 3.5.4.25
   GTP + 3 H2O -> 2,5-Diamino-6-(ribosylamino)-4-(3H)-pyrimidinone 5'-phosphate + Formate + 2 H+ + Diphosphate  (cytosol)
   Genes: WP_066184529.1

82. Diaminohydroxyphosphoribosylaminopryrimidine deaminase (25drapp), EC 3.5.4.26
   2,5-Diamino-6-(ribosylamino)-4-(3H)-pyrimidinone 5'-phosphate + H+ + H2O -> 5-Amino-6-(5'-phosphoribosylamino)uracil + Ammonium  (cytosol)
   Genes: WP_066181618.1

83. 5-amino-6-(5-phosphoribosylamino)uracil reductase, EC 1.1.1.193
   5-Amino-6-(5'-phosphoribosylamino)uracil + H+ + NADPH -> 5-Amino-6-(5'-phosphoribitylamino)uracil + NADP+  (cytosol)
   Genes: WP_066181618.1

84. Pyrimidine phosphatase, EC 3.1.3.-
   5-Amino-6-(5'-phosphoribitylamino)uracil + H2O -> 4-(1-D-Ribitylamino)-5-aminouracil + Phosphate  (cytosol)

85. GTP diphosphokinase, EC 2.7.6.5
   ATP + GTP -> AMP + Guanosine 3'-diphosphate 5'-triphosphate + H+  (cytosol)
   Genes: WP_066177858.1

86. Guanosine 3'-diphosphate 5'-triphosphate 3'-diphosphatase, EC 3.1.7.2
   Guanosine 3'-diphosphate 5'-triphosphate + H2O -> GTP + Diphosphate  (cytosol)

87. Lipoyl(octanoyl) transferase
   H+ + Octanoyl-ACP (n-C8:0ACP) -> Acyl carrier protein + Octanoate (protein bound)  (cytosol)
   Genes: WP_066181169.1

88. Lipoate synthase
   [4Fe-4S] iron-sulfur cluster + 2 S-Adenosyl-L-methionine + H+ + NAD+ + Octanoate (protein bound) -> [2Fe-2S] iron-sulfur cluster + 2 5'-Deoxyadenosine + 2 Fe2+ + Lipoate (protein bound) + 2 L-Methionine + NADH  (cytosol)
   Genes: WP_066180918.1

89. Biotin synthase
   [2Fe-2S] iron-sulfur cluster + S-Adenosyl-L-methionine + Dethiobiotin -> [2Fe-1S] desulfurated iron-sulfur cluster + Biotin + 5'-Deoxyadenosine + H+ + L-Methionine  (cytosol)
   Genes: WP_066174489.1

90. SUF [2Fe-2S] regeneration
   [2Fe-1S] desulfurated iron-sulfur cluster + ATP + H2O + SufBCD scaffold complex + SufSE with bound sulfur -> ADP + 5 H+ + Phosphate + SufBCD with bound [2Fe-2S] cluster + SufSE sulfur acceptor complex  (cytosol)
   Genes: WP_066175622.1 and WP_066175625.1 and WP_066175628.1 and WP_066175637.1 and WP_066183808.1

91. SUF [2Fe-2S] Synthesis II
   ATP + FADH2 + 2 Fe2+ + H2O + SufBCD with bound [2Fe-2S] cluster + 2 SufSE with bound sulfur -> ADP + FAD + 7 H+ + Phosphate + SufBCD with two bound [2Fe-2S] clusters + 2 SufSE sulfur acceptor complex  (cytosol)

92. SUF [4Fe-4S] Reduction
   FADH2 + 2 H+ + SufBCD with two bound [2Fe-2S] clusters -> FAD + SufBCD with bound [4Fe-4S] cluster  (cytosol)
   Genes: WP_066175625.1 and WP_066175628.1 and WP_066175637.1

93. SUF [4Fe-4S] Transfer
   4 H+ + SufBCD with bound [4Fe-4S] cluster -> [4Fe-4S] iron-sulfur cluster + SufBCD scaffold complex  (cytosol)
   Genes: WP_066175427.1 and WP_066175625.1 and WP_066175628.1 and WP_066175637.1

94. SUF Cysteine desulfuration
   L-Cysteine + SufSE sulfur acceptor complex -> L-Alanine + SufSE with bound sulfur  (cytosol)
   Genes: WP_066175622.1 and WP_066183808.1

95. SUF [2Fe-2S] Transfer
   4 H+ + SufBCD with bound [2Fe-2S] cluster -> [2Fe-2S] iron-sulfur cluster + SufBCD scaffold complex  (cytosol)
   Genes: WP_066175427.1 and WP_066175625.1 and WP_066175628.1 and WP_066175637.1

96. Ferrochelatase, EC 4.99.1.1
   Fe2+ + Protoporphyrin -> 2 H+ + Protoheme  (cytosol)
   Genes: WP_083219946.1

97. Sirohydrochlorin ferrochelatase, EC 4.99.1.4
   Fe2+ + Sirohydrochlorin -> 3 H+ + Siroheme  (cytosol)
   Genes: WP_066177038.1

98. 3-methyl-2-oxobutanoate hydroxymethyltransferase, EC 2.1.2.11
   3-Methyl-2-oxobutanoate + H2O + 5,10-Methylenetetrahydrofolate -> 2-Dehydropantoate + 5,6,7,8-Tetrahydrofolate  (cytosol)

99. 2-dehydropantoate 2-reductase, EC 1.1.1.169
   2-Dehydropantoate + H+ + NADPH -> NADP+ + (R)-Pantoate  (cytosol)
   Genes: WP_066183749.1 or WP_083220304.1

100. Pantothenate synthase, EC 6.3.2.1
   Beta-Alanine + ATP + (R)-Pantoate -> AMP + H+ + (R)-Pantothenate + Diphosphate  (cytosol)

101. Pantothenate kinase, EC 2.7.1.33
   ATP + (R)-Pantothenate -> D-4'-Phosphopantothenate + ADP + H+  (cytosol)
   Genes: WP_066179293.1

102. Phosphopantothenate-cysteine ligase, EC 6.3.2.5
   D-4'-Phosphopantothenate + CTP + L-Cysteine -> N-((R)-4-Phosphopantothenoyl)-L-cysteine + CMP + H+ + Diphosphate  (cytosol)
   Genes: WP_066178792.1

103. Phosphopantothenoylcysteine decarboxylase, EC 4.1.1.36
   N-((R)-4-Phosphopantothenoyl)-L-cysteine + H+ -> CO2 + Pantetheine 4'-phosphate  (cytosol)
   Genes: WP_066178792.1

104. Pantetheine-phosphate adenylyltransferase, EC 2.7.7.3
   ATP + H+ + Pantetheine 4'-phosphate -> Dephospho-CoA + Diphosphate  (cytosol)
   Genes: WP_066177142.1

105. Dephospho-CoA kinase, EC 2.7.1.24
   ATP + Dephospho-CoA -> ADP + CoA + H+  (cytosol)
   Genes: WP_066179346.1

106. NAD diphosphatase, EC 3.6.1.9
   H2O + NAD+ -> AMP + 2 H+ + NMN  (cytosol)
   Genes: WP_066176047.1 or WP_066177555.1

107. Nicotinamide-nucleotide adenylyltransferase, EC 2.7.7.18
   ATP + H+ + NMN -> NAD+ + Diphosphate  (cytosol)
   Genes: WP_066175221.1

108. NAD kinase, EC 2.7.1.23
   ATP + NAD+ -> ADP + H+ + NADP+  (cytosol)
   Genes: WP_066181332.1

109. NAD nucleosidase, EC 3.5.1.-
   H2O + NAD+ -> ADPribose + H+ + Nicotinamide  (cytosol)

110. NAD synthase (nh3), EC 6.3.1.5
   ATP + Deamino-NAD+ + Ammonium -> AMP + H+ + NAD+ + Diphosphate  (cytosol)
   Genes: WP_066178477.1

111. Ribosylnicotinamide kinase, EC 2.7.1.22
   ATP + N Ribosylnicotinamide C11H15N2O5 -> ADP + H+ + NMN  (cytosol)
   Genes: WP_066178153.1

112. Thiamine kinase, EC 2.7.1.89
   ATP + Thiamin -> ADP + H+ + Thiamin monophosphate  (cytosol)

113. Thiamine-phosphate kinase, EC 2.7.4.16
   ATP + Thiamin monophosphate -> ADP + Thiamine diphosphate  (cytosol)

114. Coproporphyrinogen oxidase (O2 required), EC 1.3.3.3
   Coproporphyrinogen III + 2 H+ + O2 -> 2 CO2 + 2 H2O + Protoporphyrinogen IX  (cytosol)
   Genes: WP_066173272.1 or WP_066178705.1

115. Protoporphyrinogen oxidase (aerobic), EC 1.3.3.4
   1.5 O2 + Protoporphyrinogen IX -> 3 H2O + Protoporphyrin  (cytosol)
   Genes: WP_066179360.1

116. Oxygen Independent coproporphyrinogen-III oxidase, EC 1.3.99.22
   2 S-Adenosyl-L-methionine + Coproporphyrinogen III -> 2 CO2 + 2 5'-Deoxyadenosine + 2 L-Methionine + Protoporphyrinogen IX  (cytosol)
   Genes: WP_066177732.1 or WP_066178705.1

117. Glutamate-1-semialdehyde aminotransferase, EC 5.4.3.8
   L-Glutamate 1-semialdehyde <-> 5-Amino-4-oxopentanoate  (cytosol)
   Genes: WP_083220413.1

118. Porphobilinogen synthase, EC 4.2.1.24
   2 5-Amino-4-oxopentanoate -> H+ + 2 H2O + Porphobilinogen  (cytosol)
   Genes: WP_066181641.1

119. Hydroxymethylbilane synthase, EC 4.3.1.8
   H2O + 4 Porphobilinogen -> Hydroxymethylbilane + 4 Ammonium  (cytosol)
   Genes: WP_066174888.1

120. Uroporphyrinogen-III synthase, EC 4.2.1.75
   Hydroxymethylbilane -> H2O + Uroporphyrinogen III  (cytosol)
   Genes: WP_066178542.1

121. Uroporphyrinogen methyltransferase, EC 2.1.1.107
   2 S-Adenosyl-L-methionine + Uroporphyrinogen III -> 2 S-Adenosyl-L-homocysteine + Dihydrosirohydrochlorin + H+  (cytosol)
   Genes: WP_066177038.1 or WP_066178542.1

122. Sirohydrochlorin dehydrogenase (NAD), EC 1.3.1.76
   Dihydrosirohydrochlorin + NAD+ -> H+ + NADH + Sirohydrochlorin  (cytosol)
   Genes: WP_066177038.1

123. Uroporphyrinogen decarboxylase (uroporphyrinogen III), EC 4.1.1.37
   4 H+ + Uroporphyrinogen III -> 4 CO2 + Coproporphyrinogen III  (cytosol)
   Genes: WP_066179357.1

124. Glutamyl-tRNA reductase, EC 1.2.1.70
   L-Glutamyl-tRNA(Glu) + H+ + NADPH -> L-Glutamate 1-semialdehyde + NADP+ + TRNA (Glu)  (cytosol)

125. Glutamyl-tRNA synthetase, EC 6.1.1.24
   ATP + L-Glutamate + TRNA (Glu) -> AMP + L-Glutamyl-tRNA(Glu) + Diphosphate  (cytosol)
   Genes: WP_066174174.1 or WP_066176913.1

Genes: WP_066184589.1, WP_066184023.1, WP_066176111.1, WP_066181623.1, WP_066176187.1, WP_066178854.1, WP_066181618.1, WP_066177880.1, WP_066180998.1, WP_066178342.1, WP_066174489.1, WP_066184452.1, WP_066180995.1, WP_066182440.1, WP_066173272.1, WP_066178705.1, WP_066177732.1, WP_066180238.1, WP_066184529.1, WP_066183672.1, WP_066178518.1, WP_066183608.1, WP_066173744.1, WP_066175082.1, WP_066178520.1, WP_066176489.1, WP_066177362.1, WP_066184460.1, WP_066183145.1, WP_066184574.1, WP_066175118.1, WP_066176518.1, WP_066177957.1, WP_066176984.1, WP_066179346.1, WP_066183749.1, WP_083220304.1, WP_066176962.1, WP_066174164.1, WP_066173827.1, WP_066181176.1, WP_083219946.1, WP_066182358.1, WP_083220413.1, WP_066177858.1, WP_066174174.1, WP_066176913.1, WP_066176496.1, WP_066178458.1, WP_066176270.1, WP_066180288.1, WP_066178742.1, WP_066175285.1, WP_066184489.1, WP_066184562.1, WP_066174888.1, WP_066178523.1, WP_066175640.1, WP_066181169.1, WP_066180918.1, WP_066177354.1, WP_066177059.1, WP_066184649.1, WP_066176047.1, WP_066177555.1, WP_066181332.1, WP_066178477.1, WP_066175221.1, WP_066177882.1, WP_066173608.1, WP_066174746.1, WP_066178814.1, WP_066184549.1, WP_066178881.1, WP_066176806.1, WP_066179293.1, WP_066181641.1, WP_066178792.1, WP_066179360.1, WP_066177142.1, WP_066174501.1, WP_066177878.1, WP_083219952.1, WP_066181609.1, WP_066178153.1, WP_066175622.1, WP_066175625.1, WP_066175628.1, WP_066175637.1, WP_066183808.1, WP_066175427.1, WP_066181182.1, WP_066177038.1, WP_066181035.1, WP_066178542.1, WP_066179357.1

Subsystem: Cofactor and Prosthetic Group Biosynthesis